Lipopolysaccharide Biosynthesis / Recycling in Escherichia coli str. K-12 substr. MG1655
Subsystem of model_glucose_p_ace_ethanol (bioasp/seed2lp), a genome-scale metabolic model of Escherichia coli str. K-12 substr. MG1655. It holds 71 reactions and 56 genes.
The model file names no subsystems; reactions are grouped by the subsystem or pathway that their identifiers have in BiGG, VMH, KEGG or MetaCyc, so a group may be only a fragment of its pathway.

- Undecaprenyl-diphospho N-acetylglucosamine-N-acetylmannosaminuronate-N-acetamido-4,6-dideoxy-D-galactose [cytosol] -> Undecaprenyl-diphospho N-acetylglucosamine-N-acetylmannosaminuronate-N-acetamido-4,6-dideoxy-D-galactose [periplasm]. Enterobacterial common antigen transferase (flippase, cytoplasm to periplasm), encoded by wzxE [b3792]. MetaNetX MNXR97878.
- 2 Undecaprenyl-diphospho N-acetylglucosamine-N-acetylmannosaminuronate-N-acetamido-4,6-dideoxy-D-galactose -> (enterobacterial common antigen)x2 undecaprenyl-diphosphate + H+ + Undecaprenyl diphosphate in the periplasm. Enterobacterial common antigen polymerase (periplasm), encoded by wzyE [b3793] and wzzE [b3785]. MetaNetX MNXR97874.
- (enterobacterial common antigen)x2 undecaprenyl-diphosphate + Undecaprenyl-diphospho N-acetylglucosamine-N-acetylmannosaminuronate-N-acetamido-4,6-dideoxy-D-galactose -> (enterobacterial common antigen)x3 undecaprenyl-diphosphate + H+ + Undecaprenyl diphosphate in the periplasm. Enterobacterial common antigen polymerase (periplasm), encoded by wzyE [b3793] and wzzE [b3785]. MetaNetX MNXR142826.
- (enterobacterial common antigen)x3 undecaprenyl-diphosphate + Undecaprenyl-diphospho N-acetylglucosamine-N-acetylmannosaminuronate-N-acetamido-4,6-dideoxy-D-galactose -> (enterobacterial common antigen)x4 undecaprenyl-diphosphate + H+ + Undecaprenyl diphosphate in the periplasm. Enterobacterial common antigen polymerase (periplasm), encoded by wzyE [b3793] and wzzE [b3785]. MetaNetX MNXR142827.
- Core oligosaccharide lipid A + (enterobacterial common antigen)x4 undecaprenyl-diphosphate -> (enterobacterial common antigen)x4 core oligosaccharide lipid A + H+ + Undecaprenyl diphosphate in the periplasm. Enterobacterial common antigen (x4) O-antigen ligase (periplasm), encoded by waaL [b3622]. MetaNetX MNXR142825.
- ATP [cytosol] + (enterobacterial common antigen)x4 core oligosaccharide lipid A [periplasm] + H2O [cytosol] -> ADP [cytosol] + (enterobacterial common antigen)x4 core oligosaccharide lipid A [extracellular space] + H+ [cytosol] + Phosphate [cytosol]. Enterobacterial common antigen (x4) core oligosaccharide lipid A transport via ABC system (periplasm to extracellular), encoded by lptA [b3200] and lptB [b3201] and lptC [b3199] and lptF [b4261] and lptG [b4262]. MetaNetX MNXR97871.
- Core oligosaccharide lipid A + Undecaprenyl diphosphate -> Core oligosaccharide lipid A diphosphate + Undecaprenyl phosphate in the periplasm. Lipid A core kinase (periplasm), encoded by lpxT [b2174]. MetaNetX MNXR96842.
- ATP [cytosol] + Core oligosaccharide lipid A diphosphate [periplasm] + H2O [cytosol] -> ADP [cytosol] + Core oligosaccharide lipid A diphosphate [extracellular space] + H+ [cytosol] + Phosphate [cytosol]. Core oligosaccharide lipid A diphosphate transport via ABC system (periplasm to extracellular), encoded by lptA [b3200] and lptB [b3201] and lptC [b3199] and lptF [b4261] and lptG [b4262]. MetaNetX MNXR96843.
- Undecaprenyl phosphate [periplasm] -> Undecaprenyl phosphate [cytosol]. Undecaprenyl phosphate transport (cytoplasm to periplasm), no gene assigned. MetaNetX MNXR105045.
- Undecaprenyl phosphate + Uridine 5''-diphospho-{beta}-4-deoxy-4-formamido-L-arabinose -> Undecaprenyl phosphate-4-amino-4-formyl-L-arabinose + UDP in the cytosol. Undecaprenyl phosphate-L-Ara4FN transferase, encoded by arnC [b2254]. MetaNetX MNXR105133.
- H2O + Undecaprenyl phosphate-4-amino-4-formyl-L-arabinose -> Formate + Undecaprenyl phosphate-4-amino-4-deoxy-L-arabinose in the cytosol. Undecaprenyl phosphate-L-Ara4FN formylase, encoded by arnD [b2256]. MetaNetX MNXR105132.
- Undecaprenyl phosphate-4-amino-4-deoxy-L-arabinose [cytosol] -> Undecaprenyl phosphate-4-amino-4-deoxy-L-arabinose [periplasm]. Transport (cytoplasm to periplasm), encoded by arnE [b4544] and arnF [b2258]. MetaNetX MNXR105114.
- Core oligosaccharide lipid A + Undecaprenyl phosphate-4-amino-4-deoxy-L-arabinose -> 4-Amino-4-deoxy-L-arabinose modified core oligosaccharide lipid A + Undecaprenyl phosphate in the periplasm. 4-amino-4-deoxy-L-arabinotransferase (LPS lipid A modification, periplasmic face of membrane)), encoded by arnT [b2257]. MetaNetX MNXR100954.
- 4-Amino-4-deoxy-L-arabinose modified core oligosaccharide lipid A [periplasm] + ATP [cytosol] + H2O [cytosol] -> 4-Amino-4-deoxy-L-arabinose modified core oligosaccharide lipid A [extracellular space] + ADP [cytosol] + H+ [cytosol] + Phosphate [cytosol]. Arabinose modified core oligosaccharide lipid A transport via ABC system (periplasm to extracellular), encoded by lptA [b3200] and lptB [b3201] and lptC [b3199] and lptF [b4261] and lptG [b4262]. MetaNetX MNXR95378.
- ATP [cytosol] + H2O [cytosol] + KDO(2)-lipid IV(A) [periplasm] -> ADP [cytosol] + H+ [cytosol] + KDO(2)-lipid IV(A) [extracellular space] + Phosphate [cytosol]. KDO(2)-lipid IV A transport via ABC system (periplasm to extracellular), encoded by lptA [b3200] and lptB [b3201] and lptC [b3199] and lptF [b4261] and lptG [b4262]. MetaNetX MNXR100900.
- D-Arabinose 5-phosphate + H2O + Phosphoenolpyruvate -> 3-Deoxy-D-manno-octulosonate 8-phosphate + Phosphate in the cytosol. 3-deoxy -D-manno-octulosonic -acid 8-phosphate synthase (EC 2.5.1.55), encoded by kdsA [b1215]. Rhea 14054, 14053; KEGG R03254; MetaNetX MNXR141202.
- H2O + 3-Deoxy-D-manno-octulosonate 8-phosphate -> 3-Deoxy-D-manno-2-octulosonate + Phosphate in the cytosol. 3-deoxy-manno-octulosonate-8-phosphatase (EC 3.1.3.45), encoded by kdsC [b3198]. Rhea 11501, 11503; MetaNetX MNXR141191.
- CTP + 3-Deoxy-D-manno-2-octulosonate -> CMP-3-deoxy-D-manno-octulosonate + Diphosphate in the cytosol. 3-deoxy-manno-octulosonate cytidylyltransferase (EC 2.7.7.38), encoded by kdsB [b0918]. Rhea 23449, 23448; MetaNetX MNXR100932.
- CMP-3-deoxy-D-manno-octulosonate + 2,3,2'3'-Tetrakis(beta-hydroxymyristoyl)-D-glucosaminyl-1,6-beta-D-glucosamine 1,4'-bisphosphate -> CMP + H+ + KDO-lipid IV(A) in the cytosol. 3-deoxy-D-manno-octulosonic acid transferase (EC 2.4.99.12), encoded by waaA [b3633]. Rhea 28067, 28068; KEGG R04658; MetaNetX MNXR101683.
- CMP-3-deoxy-D-manno-octulosonate + KDO-lipid IV(A) -> CMP + H+ + KDO(2)-lipid IV(A) in the cytosol. 3-deoxy-D-manno-octulosonic acid transferase (EC 2.4.99.13), encoded by waaA [b3633]. Rhea 28063, 28062; KEGG R05074, R06285; MetaNetX MNXR101684.
- Dodecanoyl-ACP (n-C12:0ACP) + KDO(2)-lipid IV(A) -> Acyl carrier protein + KDO(2)-lipid IV(A) with laurate in the cytosol. Endotoxin Synthesis (lauroyl transferase) (EC 2.3.1.241), encoded by lpxL [b1054]. MetaNetX MNXR97899.
- (R)-3-Hydroxytetradecanoyl-[acyl-carrier protein] + UDP-N-acetyl-D-glucosamine <-> Acyl carrier protein + UDP-3-O-(3-hydroxytetradecanoyl)-N-acetylglucosamine in the cytosol. UDP-N-acetylglucosamine acyltransferase (EC 2.3.1.129), encoded by acpP [b1094] and lpxA [b0181]. KEGG R04567; MetaNetX MNXR105028.
- H2O + UDP-3-O-(3-hydroxytetradecanoyl)-N-acetylglucosamine -> Acetate + UDP-3-O-(3-hydroxytetradecanoyl)-D-glucosamine in the cytosol. UDP-3-O-acetylglucosamine deacetylase (EC 3.5.1.108), encoded by lpxC [b0096]. Rhea 25212, 25209; KEGG R04587; MetaNetX MNXR105110.
- (R)-3-Hydroxytetradecanoyl-[acyl-carrier protein] + UDP-3-O-(3-hydroxytetradecanoyl)-D-glucosamine -> Acyl carrier protein + H+ + UDP-2,3-bis(3-hydroxytetradecanoyl)glucosamine in the cytosol. UDP-3-O-(3-hydroxymyristoyl)glucosamine acyltransferase (EC 2.3.1.191), encoded by lpxD [b0179]. KEGG R04550; MetaNetX MNXR105007.
- 2,3-Bis(3-hydroxytetradecanoyl)-beta-D-glucosaminyl 1-phosphate + UDP-2,3-bis(3-hydroxytetradecanoyl)glucosamine -> H+ + Lipid A Disaccharide + UDP in the cytosol. Lipid A disaccaride synthase (EC 2.4.1.182), encoded by lpxB [b0182]. Rhea 22668, 22669; KEGG R04606; MetaNetX MNXR101119.
- ATP + Lipid A Disaccharide -> ADP + H+ + 2,3,2'3'-Tetrakis(beta-hydroxymyristoyl)-D-glucosaminyl-1,6-beta-D-glucosamine 1,4'-bisphosphate in the cytosol. Tetraacyldisaccharide 4'kinase (EC 2.7.1.130), encoded by lpxK [b0915]. Rhea 20702, 20701; KEGG R04657; MetaNetX MNXR104762.
- H2O + UDP-2,3-bis(3-hydroxytetradecanoyl)glucosamine -> 2 H+ + 2,3-Bis(3-hydroxytetradecanoyl)-beta-D-glucosaminyl 1-phosphate + UMP in the cytosol. UDP-sugar hydrolase (EC 3.6.1.54), encoded by lpxH [b0524]. Rhea 25216, 25215; KEGG R04549; MetaNetX MNXR105170.
- KDO(2)-lipid IV(A) with laurate + Myristoyl-ACP (n-C14:0ACP) -> Acyl carrier protein + KDO(2)-lipid (A) in the cytosol. Endotoxin Synthesis (myristoyl transferase) (EC 2.3.1.243), encoded by lpxM [b1855]. MetaNetX MNXR97901.
- ADP-L-glycero-D-manno-heptose + KDO(2)-lipid (A) -> ADP + H+ + Heptosyl-kdo2-lipidA in the cytosol. Heptosyltransferase I (LPS core synthesis) (EC 2.4), encoded by waaC [b3621]. Rhea 28404, 28405; MetaNetX MNXR100602.
- ADP-L-glycero-D-manno-heptose + Heptosyl-kdo2-lipidA -> ADP + H+ + Heptosyl-heptosyl-kdo2-lipidA in the cytosol. Heptosyltransferase II (LPS core synthesis) (EC 2), encoded by waaF [b3620]. Rhea 28539, 28540; MetaNetX MNXR100604.
- ATP + Heptosyl-heptosyl-kdo2-lipidA -> ADP + H+ + Phospho-heptosyl-heptosyl-kdo2-lipidA in the cytosol. LPS heptose kinase I (LPS core synthesis), encoded by waaP [b3630]. MetaNetX MNXR138511.
- ADP-L-glycero-D-manno-heptose + Phospho-heptosyl-heptosyl-kdo2-lipidA -> ADP + H+ + Heptosyl-phospho-heptosyl-heptosyl-kdo2-lipidA in the cytosol. Heptosyltransferase III (LPS core synthesis), encoded by waaQ [b3632]. MetaNetX MNXR100606.
- ATP + Heptosyl-phospho-heptosyl-heptosyl-kdo2-lipidA -> ADP + H+ + Phospho-heptosyl-phospho-heptosyl-heptosyl-kdo2-lipidA in the cytosol. LPS heptose kinase II (LPS core synthesis), encoded by waaY [b3625]. MetaNetX MNXR138512.
- CMP-3-deoxy-D-manno-octulosonate + Phospho-heptosyl-phospho-heptosyl-heptosyl-kdo2-lipidA -> CMP + H+ + Kdo-phospho-heptosyl-phospho-heptosyl-heptosyl-kdo2-lipidA in the cytosol. 3-deoxy-D-manno-octulosonic acid transferase III (LPS core biosynthesis), encoded by waaZ [b3624]. MetaNetX MNXR101686.
- DTDP-L-rhamnose + Kdo-phospho-heptosyl-phospho-heptosyl-heptosyl-kdo2-lipidA -> DTDP + H+ + Inner core oligosaccharide lipid A (E coli) in the cytosol. Rhamnosyltransferase I (LPS core biosynthesis), encoded by waaS [b3629]. MetaNetX MNXR104025.
- Inner core oligosaccharide lipid A (E coli) + UDPglucose -> Glucosyl-inner core oligosaccharide lipid A + H+ + UDP in the cytosol. Glucosyltransferase I (LPS core synthesis), encoded by waaG [b3631]. MetaNetX MNXR143137.
- Glucosyl-inner core oligosaccharide lipid A + UDPglucose -> Galactosyl-glucosyl-inner core oligosaccharide lipid A + H+ + UDP in the cytosol. Galactosyltransferase I (LPS core synthesis), encoded by waaB [b3628]. MetaNetX MNXR143120.
- Galactosyl-glucosyl-inner core oligosaccharide lipid A + UDPglucose -> Glucosyl-galactosyl-glucosyl-inner core oligosaccharide lipid A + H+ + UDP in the cytosol. Glucosyltransferase II (LPS core synthesis), encoded by waaO [b3627]. MetaNetX MNXR143138.
- Glucosyl-galactosyl-glucosyl-inner core oligosaccharide lipid A + UDPglucose -> Glucosyl-glucosyl-galactosyl-glucosyl-inner core oligosaccharide lipid A + H+ + UDP in the cytosol. Glucosyltransferase III (LPS core synthesis), encoded by waaJ [b3626]. MetaNetX MNXR143139.
- ADP-L-glycero-D-manno-heptose + Glucosyl-glucosyl-galactosyl-glucosyl-inner core oligosaccharide lipid A -> ADP + Core oligosaccharide lipid A + H+ in the cytosol. Heptosyltransferase IV (LPS core synthesis) (EC 2.4.1.56), encoded by waaU [b3623]. MetaNetX MNXR100607.
- ATP [cytosol] + Core oligosaccharide lipid A [cytosol] + H2O [cytosol] -> ADP [cytosol] + Core oligosaccharide lipid A [periplasm] + H+ [cytosol] + Phosphate [cytosol]. Core oligosaccharide lipid A transport via ABC system (periplasm), encoded by msbA [b0914]. MetaNetX MNXR96844.
- ATP [cytosol] + Core oligosaccharide lipid A [periplasm] + H2O [cytosol] -> ADP [cytosol] + Core oligosaccharide lipid A [extracellular space] + H+ [cytosol] + Phosphate [cytosol]. Core oligosaccharide lipid A transport via ABC system (periplasm to extracellular), encoded by lptA [b3200] and lptB [b3201] and lptC [b3199] and lptF [b4261] and lptG [b4262]. MetaNetX MNXR96845.
- Core oligosaccharide lipid A + H+ + Hexadecanoate (n-C16:0) -> H2O + Hepta-acylated core oligosaccharide lipid A (E. coli) in the extracellular space. Core oligosaccharide lipid A:hexadecanoate transferase (n-C16:0) (extracellular membrane), encoded by pagP [b0622]. MetaNetX MNXR101078.
- Core oligosaccharide lipid A + (O16 antigen)x4 undecaprenyl diphosphate -> H+ + (O16 antigen)x4 core oligosaccharide lipid A + Undecaprenyl diphosphate in the periplasm. O16 anitgen (x4) ligase (periplasm), encoded by waaL [b3622]. MetaNetX MNXR143257.
- ATP [cytosol] + H2O [cytosol] + (O16 antigen)x4 core oligosaccharide lipid A [periplasm] -> ADP [cytosol] + H+ [cytosol] + (O16 antigen)x4 core oligosaccharide lipid A [extracellular space] + Phosphate [cytosol]. O16 antigen (x4) core oligosaccharide lipid A transport via ABC system (periplasm to extracellular), encoded by lptA [b3200] and lptB [b3201] and lptC [b3199] and lptF [b4261] and lptG [b4262]. MetaNetX MNXR102075.
- ATP [cytosol] + H2O [cytosol] + KDO(2)-lipid (A) [cytosol] -> ADP [cytosol] + H+ [cytosol] + KDO(2)-lipid (A) [periplasm] + Phosphate [cytosol]. Lipid A transport via ABC system (periplasm), encoded by msbA [b0914]. Rhea 35251, 35254; MetaNetX MNXR101082.
- ATP [cytosol] + H2O [cytosol] + KDO(2)-lipid (A) [periplasm] -> ADP [cytosol] + H+ [cytosol] + KDO(2)-lipid (A) [extracellular space] + Phosphate [cytosol]. Lipid A transport via ABC system (periplasm to extracellular), encoded by lptA [b3200] and lptB [b3201] and lptC [b3199] and lptF [b4261] and lptG [b4262]. MetaNetX MNXR101083.
- H+ + Hexadecanoate (n-C16:0) + KDO(2)-lipid (A) -> H2O + Hepta-acylated KDO(2)-lipid (A) in the extracellular space. Lipid A:hexadecanoate transferase (n-C16:0) (extracellular membrane), encoded by pagP [b0622]. MetaNetX MNXR101079.
- KDO(2)-lipid (A) + Phosphatidylethanolamine (dihexadec-9enoyl, n-C16:1) -> 1,2-Diacyl-sn-glycerol (dihexadec-9-enoyl, n-C16:1) + Phosphoethanolamine KDO(2)-lipid (A) in the periplasm. Phosphoethanolamine transferase (c-C16:1), encoded by eptB [b3546]. MetaNetX MNXR102499.
- ATP [cytosol] + Phosphoethanolamine KDO(2)-lipid (A) [periplasm] + H2O [cytosol] -> ADP [cytosol] + Phosphoethanolamine KDO(2)-lipid (A) [extracellular space] + H+ [cytosol] + Phosphate [cytosol]. Phosphoethanolamine lipid A transport via ABC system (periplasm to extracellular), encoded by lptA [b3200] and lptB [b3201] and lptC [b3199] and lptF [b4261] and lptG [b4262]. MetaNetX MNXR97922.
- KDO(2)-lipid (A) + Phosphatidylethanolamine (dioctadec-11-enoyl, n-C18:1) -> 1,2-Diacyl-sn-glycerol (dioctadec-11-enoyl, n-C18:1) + Phosphoethanolamine KDO(2)-lipid (A) in the periplasm. Phosphoethanolamine transferase (c-C16:1), encoded by eptB [b3546]. MetaNetX MNXR102500.
- Cis-hexadec-9-enoyl-[acyl-carrier protein] (n-C16:1) + KDO(2)-lipid IV(A) -> Acyl carrier protein + KDO(2)-lipid IV(A) with palmitoleoyl in the cytosol. Endotoxin Synthesis (palmitoleoyl ACP), encoded by lpxP [b2378]. MetaNetX MNXR97903.
- KDO(2)-lipid IV(A) with palmitoleoyl + Myristoyl-ACP (n-C14:0ACP) -> Acyl carrier protein + Cold adapted KDO(2)-lipid (A) in the cytosol. Endotoxin Synthesis (myristoyl transferase), encoded by lpxM [b1855]. MetaNetX MNXR97904.
- ATP [cytosol] + H2O [cytosol] + Cold adapted KDO(2)-lipid (A) [cytosol] -> ADP [cytosol] + H+ [cytosol] + Cold adapted KDO(2)-lipid (A) [periplasm] + Phosphate [cytosol]. Lipid (cold) A transport via ABC system (periplasm), encoded by msbA [b0914]. MetaNetX MNXR101077.
- ATP [cytosol] + H2O [cytosol] + Cold adapted KDO(2)-lipid (A) [periplasm] -> ADP [cytosol] + H+ [cytosol] + Cold adapted KDO(2)-lipid (A) [extracellular space] + Phosphate [cytosol]. Cold lipid A transport via ABC system (periplasm to extracellular), encoded by lptA [b3200] and lptB [b3201] and lptC [b3199] and lptF [b4261] and lptG [b4262]. MetaNetX MNXR96766.
- Acetyl-CoA + Rhamanosyl-N-acetylglucosamyl-undecaprenyl diphosphate -> O-acetyl-rhamanosyl-N-acetylglucosamyl-undecaprenyl diphosphate + CoA in the cytosol. Rhamanosyl-N-acetylglucosamyl-undecaprenyl diphosphate O-acetyltransferase (LPS O16 antigen biosynthesis), encoded by wbbJ [b2033]. MetaNetX MNXR102081.
- O-acetyl-rhamanosyl-N-acetylglucosamyl-undecaprenyl diphosphate + UDPglucose -> Glucosyl-O-acetyl-rhamanosyl-N-acetylglucosamyl-undecaprenyl diphosphate + H+ + UDP in the cytosol. Glucosyltransferase I (LPS O16 antigen biosynthesis), encoded by wbbK [b2032]. MetaNetX MNXR143258.
- Glucosyl-O-acetyl-rhamanosyl-N-acetylglucosamyl-undecaprenyl diphosphate + UDP-D-galacto-1,4-furanose -> Galactofuranosyl-glucosyl-O-acetyl-rhamanosyl-N-acetylglucosamyl-undecaprenyl diphosphate + H+ + UDP in the cytosol. Galactofuranosyltransferase (LPS O16 antigen biosynthesis), encoded by wbbI [b2034]. MetaNetX MNXR102085.
- Galactofuranosyl-glucosyl-O-acetyl-rhamanosyl-N-acetylglucosamyl-undecaprenyl diphosphate + UDPglucose -> H+ + O16 antigen undecaprenyl diphosphate + UDP in the cytosol. Glucosyltransferase II (LPS O16 antigen biosynthesis), no gene assigned. MetaNetX MNXR143259.
- O16 antigen undecaprenyl diphosphate [cytosol] -> O16 antigen undecaprenyl diphosphate [periplasm]. O16 antigen (flippase, cytoplasm to periplasm), encoded by rfbX [b2037]. MetaNetX MNXR102082.
- 2 O16 antigen undecaprenyl diphosphate -> H+ + (O16 antigen)x2 undecaprenyl diphosphate + Undecaprenyl diphosphate in the periplasm. O16 antigen polymerase (periplasm), encoded by wbbH [b2035] and wzzB [b2027]. MetaNetX MNXR102078.
- (O16 antigen)x2 undecaprenyl diphosphate + O16 antigen undecaprenyl diphosphate -> H+ + (O16 antigen)x3 undecaprenyl diphosphate + Undecaprenyl diphosphate in the periplasm. O16 antigen polymerase (periplasm), encoded by wbbH [b2035] and wzzB [b2027]. MetaNetX MNXR138661.
- (O16 antigen)x3 undecaprenyl diphosphate + O16 antigen undecaprenyl diphosphate -> H+ + (O16 antigen)x4 undecaprenyl diphosphate + Undecaprenyl diphosphate in the periplasm. O16 antigen polymerase (periplasm), encoded by wbbH [b2035] and wzzB [b2027]. MetaNetX MNXR138662.
- Sedoheptulose 7-phosphate -> D-Glycero-D-manno-heptose 7-phosphate in the cytosol. Sedoheptulose 7-phosphate isomerase (EC 5.3.1.28), encoded by gmhA [b0222]. KEGG R05645, R09768; MetaNetX MNXR139387.
- ATP + D-Glycero-D-manno-heptose 7-phosphate -> ADP + D-Glycero-D-manno-heptose 1,7-bisphosphate + H+ in the cytosol. D-glycero-D-manno-heptose 7-phosphate kinase, encoded by hldE [b3052]. MetaNetX MNXR143147.
- D-Glycero-D-manno-heptose 1,7-bisphosphate + H2O -> D-Glycero-D-manno-heptose 1-phosphate + Phosphate in the cytosol. D-glycero-D-manno-heptose 1,7-bisphosphate phosphatase, encoded by gmhB [b0200]. MetaNetX MNXR100380.
- ATP + D-Glycero-D-manno-heptose 1-phosphate + H+ -> ADP-D-glycero-D-manno-heptose + Diphosphate in the cytosol. D-glycero-D-manno-hepose 1-phosphate adenyltransferase (EC 2.7.7.70), encoded by hldE [b3052]. Rhea 27468, 27466; KEGG R05644; MetaNetX MNXR100378.
- ADP-D-glycero-D-manno-heptose -> ADP-L-glycero-D-manno-heptose in the cytosol. ADP-D-glycero-D-manno-heptose epimerase (EC 5.1.3.20), encoded by rfaD [b3619]. Rhea 17579, 17578; KEGG R05176; MetaNetX MNXR95551.
- NAD+ + UDP-D-glucuronate -> CO2 + NADH + UDP-4-keto-pyranose in the cytosol. UDP-glucuronate C-4'' decarboxylase (EC 1.1.1.305), encoded by arnA [b2255]. Rhea 24703, 24705; KEGG R07658; MetaNetX MNXR105064.
- L-Glutamate + UDP-4-keto-pyranose <-> 2-Oxoglutarate + Uridine 5''-diphospho-{beta}-4-deoxy-4-amino-L-arabinose in the cytosol. UDP-4''-ketopentose:UDP-4-amino-4-deoxy-L-arabinose aminotransferase (EC 2.6.1.87), encoded by arnB [b2253]. Rhea 24712, 24710; KEGG R07659; MetaNetX MNXR105074.
- 10-Formyltetrahydrofolate + Uridine 5''-diphospho-{beta}-4-deoxy-4-amino-L-arabinose -> H+ + 5,6,7,8-Tetrahydrofolate + Uridine 5''-diphospho-{beta}-4-deoxy-4-formamido-L-arabinose in the cytosol. UDP-L-Ara4N formyltransferase (EC 2.1.2.13), encoded by arnA [b2255]. Rhea 24708, 24706; KEGG R07660; MetaNetX MNXR105113.

Genes: lptA, lptB, lptC, lptF, lptG, rfaD, lpxT, msbA, lpxL, lpxM, lpxP, waaL, wzyE, wzzE, wzxE, waaG, waaO, waaB, waaJ, hldE, waaP, gmhB, waaY, waaC, waaF, waaQ, waaU, kdsB, kdsC, kdsA, arnT, lpxB, pagP, waaA, waaZ, wbbH, wzzB, wbbJ, rfbX, wbbI, wbbK, eptB, gmhA, lpxK, lpxD, acpP, lpxA, lpxH, waaS, arnA, arnB, lpxC, arnE, arnF, arnD, arnC